Methylglyoxal Metabolism in an organism or community that the file does not name
Subsystem of MD2 (SystemsBioinformatics/pub-data), a genome-scale metabolic model of an organism or community that the file does not name. It holds 4 reactions and 6 genes.

1. Aldose reductase (methylglyoxal) (ALR2), EC 1.1.1.-
   H+ + Methylglyoxal + NADPH → Acetol cytosol + NADP+  (cytosol)
   Genes: BP0901 or BP1609 or BP0900
   KEGG R02528; MetaNetX MNXR95788

2. Aldose reductase (methylglyoxal) (nadh) (ALR2x)
   H+ + Methylglyoxal + NADH → Acetol cytosol + NAD+  (cytosol)
   Genes: BP1036

3. Hydroxyacylglutathione hydrolase (GLYOX), EC 3.1.2.6
   H2O + (R)-S-Lactoylglutathione → Reduced glutathione + H+ + D-Lactate  (cytosol)
   Genes: BP3213
   KEGG R01736; MetaNetX MNXR100353

4. Lactoylglutathione lyase (LGTHL), EC 4.4.1.5
   Reduced glutathione + Methylglyoxal → (R)-S-Lactoylglutathione  (cytosol)
   Genes: BP0038
   KEGG R02530; MetaNetX MNXR100355